Aminobenzoate degradation - Haloarcula marismortui ATCC 43049
KEGG pathway hma00627
Organism: Haloarcula marismortui ATCC 43049 (Prokaryotes > Archaea > Methanobacteriota > Haloarcula)
Genes are placed on KEGG's reference pathway by orthology. The organism may not use every step.
Class: Metabolism > Xenobiotics biodegradation and metabolism

Reactions
* Benzoyl phosphate => Benzoate. Benzoyl phosphate + H2O <=> Benzoate + Orthophosphate (R01421, EC 3.6.1.7). Catalysed by acylphosphatase: acyP (rrnAC1167).
* Benzonitrile => Benzoate. Benzonitrile + 2 H2O <=> Benzoate + Ammonia (R05591, EC 3.5.5.1). Catalysed by nitrilase: nitB (pNG7354).
* Benzamide => Benzoate. Benzamide + H2O <=> Benzoate + Ammonia (R05590, EC 3.5.1.4). Catalysed by amidase: gatA2 (rrnB0113), rrnB0006.
